One subsystem of 712118.0 (lanl/friendlyNets), a genome-scale metabolic model of Actinomyces sp. oral taxon 172: 6 reactions and 6 genes.
The model file names no subsystems; reactions are grouped by the subsystem or pathway that their identifiers have in BiGG, VMH, KEGG or MetaCyc, so a group may be only a fragment of its pathway.

1. sn-Glycero-3-phosphocholine glycerophosphohydrolase, EC 3.1.4.2, 3.1.4.46
   Glycerophosphocholine + H2O => Choline + H+ + Glycerol-3-phosphate  (cytosol)
   Genes: ERH29438.1 or ERH24065.1

2. sn-Glycerol-3-phosphate:NADP+ 2-oxidoreductase, EC 1.1.1.94
   NADP + Glycerol-3-phosphate <=> NADPH + H+ + Glycerone-phosphate  (cytosol)
   Genes: ERH31230.1

3. sn-Glycerol-3-phosphate:NAD+ 2-oxidoreductase, EC 1.1.1.8, 1.1.1.94
   NAD + Glycerol-3-phosphate <=> NADH + H+ + Glycerone-phosphate  (cytosol)
   Genes: ERH31230.1

4. sn-Glycerol-3-phosphate:(acceptor) 2-oxidoreductase, EC 1.1.5.3, 1.1.99.5
   FAD + H+ + Glycerol-3-phosphate <=> Glycerone-phosphate + FADH2  (cytosol)
   Genes: ERH20949.1 or ERH20950.1

5. CTP:sn-glycerol-3-phosphate cytidylyltransferase, EC 2.7.7.39
   CTP + Glycerol-3-phosphate => CDPglycerol + PPi  (cytosol)
   Genes: ERH32316.1

6. sn-Glycero-3-phosphoethanolamine glycerophosphohydrolase, EC 3.1.4.2, 3.1.4.46
   H2O + Glycerophosphoethanolamine => Aminoethanol + H+ + Glycerol-3-phosphate  (cytosol)
   Genes: ERH29438.1 or ERH24065.1

Genes: ERH31230.1, ERH29438.1, ERH24065.1, ERH20949.1, ERH20950.1, ERH32316.1

Subsystem: Glycerophospholipid metabolism